Transport, Inner Membrane in an organism or community that the file does not name
Subsystem of CL_bin_12_pep (JianfengLiu1/Biohydrogen_GEMs_iMeta), a genome-scale metabolic model of an organism or community that the file does not name. It holds 38 reactions and 14 genes.
The model file names no subsystems; reactions are grouped by the subsystem or pathway that their identifiers have in BiGG, VMH, KEGG or MetaCyc, so a group may be only a fragment of its pathway.

1. Acetaldehyde reversible transport (periplasm)
   Acetaldehyde [periplasm] <-> Acetaldehyde [cytosol]
   Genes: none (spontaneous)
   MetaNetX MNXR95212

2. L-alanine transport in via proton symport (periplasm)
   L-Alanine [periplasm] + H+ [periplasm] -> L-Alanine [cytosol] + H+ [cytosol]
   Genes: CL_bin_12_GM000965
   Rhea 29443, 29444; MetaNetX MNXR95704

3. L-aspartate transport in via proton symport (periplasm)
   L-Aspartate [periplasm] + H+ [periplasm] -> L-Aspartate [cytosol] + H+ [cytosol]
   Genes: CL_bin_12_GM000762
   MetaNetX MNXR96106

4. Beta-alanine transport in via proton symport (periplasm)
   Beta-Alanine [periplasm] + H+ [periplasm] -> Beta-Alanine [cytosol] + H+ [cytosol]
   Genes: CL_bin_12_GM000965
   Rhea 29459, 29460; MetaNetX MNXR96212

5. Cadmium (Cd+2) transport out via proton antiport (periplasm)
   Cadmium [cytosol] + H+ [periplasm] + Potassium [periplasm] -> Cadmium [periplasm] + H+ [cytosol] + Potassium [cytosol]
   Genes: CL_bin_12_GM001560
   MetaNetX MNXR96498

6. Cellobiose transport via PEPPyr PTS
   Cellobiose [extracellular space] + Phosphoenolpyruvate [cytosol] -> 6-Phospho-beta-D-glucosyl-(1,4)-D-glucose [cytosol] + Pyruvate [cytosol]
   Genes: CL_bin_12_GM000068 and CL_bin_12_GM001262
   MetaNetX MNXR96586

7. L-Cysteinylglycine (Cys-Gly) transport via ABC system (periplasm)
   ATP [cytosol] + Cys Gly [periplasm] + H2O [cytosol] -> ADP [cytosol] + Cys Gly [cytosol] + H+ [cytosol] + Phosphate [cytosol]
   MetaNetX MNXR96656

8. CO2 transporter via diffusion (periplasm)
   CO2 [periplasm] <-> CO2 [cytosol]
   Genes: none (spontaneous)
   MetaNetX MNXR96810

9. Cobalt transport out via proton antiporter (periplasm)
   Co2+ [cytosol] + H+ [periplasm] + Potassium [periplasm] -> Co2+ [periplasm] + H+ [cytosol] + Potassium [cytosol]
   Genes: CL_bin_12_GM001560
   MetaNetX MNXR96822

10. Copper transport via ABC system (periplasm), EC 3.6.3.4
   ATP [cytosol] + Copper [periplasm] + H2O [cytosol] -> ADP [cytosol] + Copper [cytosol] + H+ [cytosol] + Phosphate [cytosol]
   Genes: CL_bin_12_GM000886
   Rhea 10376, 10377; MetaNetX MNXR96952

11. Deoxyadenosine transport in via proton symport (periplasm)
   Deoxyadenosine [periplasm] + H+ [periplasm] -> Deoxyadenosine [cytosol] + H+ [cytosol]
   Rhea 29979, 29980; MetaNetX MNXR97080

12. D-alanine transport via ABC peptide transporter
   D-Alanine [periplasm] + ATP [cytosol] + H2O [cytosol] -> ADP [cytosol] + D-Alanine [cytosol] + H+ [cytosol] + Phosphate [cytosol]
   Genes: CL_bin_12_GM000847

13. D-alanine transport in via proton symport (periplasm)
   D-Alanine [periplasm] + H+ [periplasm] -> D-Alanine [cytosol] + H+ [cytosol]
   Genes: CL_bin_12_GM000965
   Rhea 28903, 28904; MetaNetX MNXR97135

14. D-serine transport in via proton symport (periplasm)
   H+ [periplasm] + D-Serine [periplasm] -> H+ [cytosol] + D-Serine [cytosol]
   Genes: CL_bin_12_GM000965
   MetaNetX MNXR97798

15. Iron(II) transport out via antiport (periplasm)
   Fe2+ [cytosol] + H+ [periplasm] + Potassium [periplasm] -> Fe2+ [periplasm] + H+ [cytosol] + Potassium [cytosol]
   Genes: CL_bin_12_GM001560
   MetaNetX MNXR99507

16. Sn-glycerol-3-phosphoglycerol transport via ABC system (periplasm)
   ATP [cytosol] + Glycerophosphoglycerol [periplasm] + H2O [cytosol] -> ADP [cytosol] + Glycerophosphoglycerol [cytosol] + H+ [cytosol] + Phosphate [cytosol]
   MetaNetX MNXR99885

17. L-glutamate transport via proton symport, reversible (periplasm)
   L-Glutamate [periplasm] + H+ [periplasm] -> L-Glutamate [cytosol] + H+ [cytosol]
   Genes: CL_bin_12_GM000762
   MetaNetX MNXR100300

18. Glycerol transport via channel (periplasm)
   Glycerol [cytosol] <-> Glycerol [periplasm]
   Genes: none (spontaneous)
   Rhea 29675, 29676; MetaNetX MNXR100343

19. Glycine transport in via proton symport (periplasm)
   Glycine [periplasm] + H+ [periplasm] -> Glycine [cytosol] + H+ [cytosol]
   Genes: CL_bin_12_GM000965
   Rhea 28899, 28900; MetaNetX MNXR100368

20. Glutathione export via ABC system (cytoplasm to periplasm)
   ATP [cytosol] + Reduced glutathione [cytosol] + H2O [cytosol] -> ADP [cytosol] + Reduced glutathione [periplasm] + H+ [cytosol] + Phosphate [cytosol]
   Genes: CL_bin_12_GM000891
   Rhea 29787, 29788; MetaNetX MNXR100447

21. H2O transport via diffusion (periplasm)
   H2O [periplasm] <-> H2O [cytosol]
   Genes: none (spontaneous)
   Rhea 29667, 29668; MetaNetX MNXR98641

22. Mercury  Hg2  transport via diffusion  periplasm to cytoplasm
   Mercury charged 2 [periplasm] -> Mercury charged 2 [cytosol]

23. L-leucine transport via ABC system (periplasm)
   ATP [cytosol] + H2O [cytosol] + L-Leucine [periplasm] -> ADP [cytosol] + H+ [cytosol] + L-Leucine [cytosol] + Phosphate [cytosol]
   Genes: CL_bin_12_GM000847
   Rhea 29807, 29808; MetaNetX MNXR101054

24. L-lysine transport via ABC system (periplasm), EC 3.6.3.21
   ATP [cytosol] + H2O [cytosol] + L-Lysine [periplasm] -> ADP [cytosol] + H+ [cytosol] + L-Lysine [cytosol] + Phosphate [cytosol]
   Genes: CL_bin_12_GM001047
   Rhea 29887, 29888; MetaNetX MNXR101265

25. L-lysine transport in via proton symport (periplasm)
   H+ [periplasm] + L-Lysine [periplasm] -> H+ [cytosol] + L-Lysine [cytosol]
   Genes: CL_bin_12_GM001554
   Rhea 28911, 28912; MetaNetX MNXR101266

26. Maltohexaose transport via ABC system (periplasm)
   ATP [cytosol] + H2O [cytosol] + Maltohexaose [periplasm] -> ADP [cytosol] + H+ [cytosol] + Maltohexaose [cytosol] + Phosphate [cytosol]
   MetaNetX MNXR101353

27. Maltopentaose transport via ABC system (periplasm)
   ATP [cytosol] + H2O [cytosol] + Maltopentaose [periplasm] -> ADP [cytosol] + H+ [cytosol] + Maltopentaose [cytosol] + Phosphate [cytosol]
   MetaNetX MNXR101355

28. Cytosine transport in via proton symport  periplasm
   5-Methylcytosine [periplasm] + H+ [periplasm] -> 5-Methylcytosine [cytosol] + H+ [cytosol]

29. Methanol reversible transport via diffusion (periplasm)
   Methanol [periplasm] <-> Methanol [cytosol]
   Genes: none (spontaneous)
   Rhea 34871, 34872; MetaNetX MNXR101464

30. Nickel transport out via antiport (periplasm)
   H+ [periplasm] + Potassium [periplasm] + Nickel [cytosol] -> H+ [cytosol] + Potassium [cytosol] + Nickel [periplasm]
   Genes: CL_bin_12_GM001560
   MetaNetX MNXR101957

31. L-valine transport via ABC system (periplasm)
   ATP [cytosol] + H2O [cytosol] + L-Valine [periplasm] -> ADP [cytosol] + H+ [cytosol] + Phosphate [cytosol] + L-Valine [cytosol]
   Genes: CL_bin_12_GM000847
   Rhea 29803, 29804; MetaNetX MNXR105187

32. Zinc transport out via antiport (periplasm)
   H+ [periplasm] + Potassium [periplasm] + Zinc [cytosol] -> H+ [cytosol] + Potassium [cytosol] + Zinc [periplasm]
   Genes: CL_bin_12_GM001560
   MetaNetX MNXR105279

33. Glycine betaine transport via ABC system (periplasm)
   ATP [cytosol] + Glycine betaine [periplasm] + H2O [cytosol] -> ADP [cytosol] + Glycine betaine [cytosol] + H+ [cytosol] + Phosphate [cytosol]
   Genes: CL_bin_12_GM000704 or CL_bin_12_GM000706 or (CL_bin_12_GM000704 and CL_bin_12_GM000706)
   Rhea 32783, 32784; MetaNetX MNXR100314

34. Glycine betaine transport via proton antiport (periplasm)
   Glycine betaine [cytosol] + H+ [periplasm] -> Glycine betaine [periplasm] + H+ [cytosol]

35. Lactose transport via proton aniport (periplasm)
   H+ [periplasm] + Lactose [cytosol] -> H+ [cytosol] + Lactose [periplasm]
   Genes: CL_bin_12_GM000102
   Rhea 28863, 28864; MetaNetX MNXR101026

36. Lactose transport via proton symport (periplasm)
   H+ [periplasm] + Lactose [periplasm] -> H+ [cytosol] + Lactose [cytosol]
   Genes: CL_bin_12_GM000667
   Rhea 28867, 28868; MetaNetX MNXR101025

37. Melibiose transport in via symport (periplasm)
   H+ [periplasm] + Melibiose [periplasm] -> H+ [cytosol] + Melibiose [cytosol]
   Genes: CL_bin_12_GM000667
   MetaNetX MNXR138587

38. Melibiose transport in via antiport (periplasm)
   H+ [periplasm] + Melibiose [cytosol] -> H+ [cytosol] + Melibiose [periplasm]
   Genes: CL_bin_12_GM000102
   MetaNetX MNXR138588

Genes: CL_bin_12_GM000965, CL_bin_12_GM000762, CL_bin_12_GM001560, CL_bin_12_GM000068, CL_bin_12_GM001262, CL_bin_12_GM000886, CL_bin_12_GM000847, CL_bin_12_GM000704, CL_bin_12_GM000706, CL_bin_12_GM000891, CL_bin_12_GM000102, CL_bin_12_GM000667, CL_bin_12_GM001047, CL_bin_12_GM001554